Cardiolipin Biosynthesis CL(14:0/19:0/20:0/24:0) (SMP0201497, PW203190)

Organism: Homo sapiens
Category: Metabolite Pathway / Metabolic

Summary:
Cardiolipin (CL) is an important component of the inner mitochondrial membrane where it constitutes about 20% of the total lipid composition. It is essential for the optimal function of numerous enzymes that are involved in mitochondrial energy metabolism (Wikipedia). Cardiolipin biosynthesis occurs mainly in the mitochondria, but there also exists an alternative synthesis route for CDP-diacylglycerol that takes place in the endoplasmic reticulum. This second route may supplement this pathway. All membrane-localized enzymes are coloured dark green in the image. First, dihydroxyacetone phosphate (or glycerone phosphate) from glycolysis is used by the cytosolic enzyme glycerol-3-phosphate dehydrogenase [NAD(+)] to synthesize sn-glycerol 3-phosphate. Second, the mitochondrial outer membrane enzyme glycerol-3-phosphate acyltransferase esterifies an acyl-group to the sn-1 position of sn-glycerol 3-phosphate to form 1-acyl-sn-glycerol 3-phosphate (lysophosphatidic acid or LPA). Third, the enzyme 1-acyl-sn-glycerol-3-phosphate acyltransferase converts LPA into phosphatidic acid (PA or 1,2-diacyl-sn-glycerol 3-phosphate) by esterifying an acyl-group to the sn-2 position of the glycerol backbone. PA is then transferred to the inner mitochondrial membrane to continue cardiolipin synthesis. Fourth, magnesium-dependent phosphatidate cytidylyltransferase catalyzes the conversion of PA into CDP-diacylglycerol. Fifth, CDP-diacylglycerol--glycerol-3-phosphate 3-phosphatidyltransferase synthesizes phosphatidylglycerophosphate (PGP). Sixth, phosphatidylglycerophosphatase and protein-tyrosine phosphatase dephosphorylates PGP to form phosphatidylglycerol (PG). Last, cardiolipin synthase catalyzes the synthesis of cardiolipin by transferring a phosphatidyl group from a second CDP-diacylglycerol to PG. It requires a divalent metal cation cofactor.

Reactions among these elements:
1. Dihydroxyacetone phosphate + NADH => Glycerol 3-phosphate + NAD; catalysed by Glycerol-3-phosphate dehydrogenase [NAD(+)], cytoplasmic (GPD1)
2. Tetradecanoyl-CoA  + Glycerol 3-phosphate => Coenzyme A + LysoPA(14:0/0:0); catalysed by Glycerol-3-phosphate acyltransferase (GPAM), glycerol-3-phosphate acyltransferase

Proteins:
Glycerol-3-phosphate dehydrogenase [NAD(+)], cytoplasmic (GPD1, P21695); 1-Acyl-sn-glycerol-3-phosphate acyltransferase epsilon (AGPAT5, Q9NUQ2); Phosphatidate cytidylyltransferase 2 (CDS2, O95674); CDP-diacylglycerol--glycerol-3-phosphate 3-phosphatidyltransferase, mitochondrial (PGS1, Q32NB8); Phosphatidylglycerophosphatase and protein-tyrosine phosphatase 1 (PTPMT1, Q8WUK0); Cardiolipin synthase (CRLS1, Q9UJA2); Glycerol-3-phosphate acyltransferase

Genes in the diagram:
GPAM

Metabolites:
CDP-DG(20:0/24:0); Coenzyme A; Cytidine monophosphate; Cytidine triphosphate; Dihydroxyacetone phosphate; Glycerol 3-phosphate; Hydrogen Ion; LysoPA(14:0/0:0); NAD; NADH; Nonadecanoyl-CoA; PG(16:0/16:0); PGP(14:0/19:0); Phosphate; Pyrophosphate; Tetradecanoyl-CoA ; Water

References:
PMID 16678169, PMID 21173190, PMID 22409430, PMID 16460752, PMID 24549054, PMID 7772607, PMID 14702039, PMID 17974005